pyruvate fermentation to ethanol II in an organism or community that the file does not name
Subsystem of Oscillatoria-nigro-viridis (paromita98/RECONSTRUCTION-OF-GENOME-SCALE-METABOLIC-MODEL), a genome-scale metabolic model of an organism or community that the file does not name. It holds 21 reactions and 3 genes.

1. pyruvate:thiamin diphosphate acetaldehydetransferase (decarboxylating), EC 2.2.1.6, 4.1.3.18
   H+ + Pyruvate + TPP -> CO2 + 2-Hydroxyethyl-ThPP  (cytosol)
   Genes: NC_019729_1_1106885_1108567 or NC_019729_1_151868_150264

2. rxn00544, EC 4.1.1.1
   TPP + Acetaldehyde <-> 2-Hydroxyethyl-ThPP  (cytosol)

3. pyruvate carboxy-lyase (acetaldehyde-forming), EC 4.1.1.1
   H+ + Pyruvate -> CO2 + Acetaldehyde  (cytosol)

4. Ethanol:NAD+ oxidoreductase, EC 1.1.1.1
   NAD + Ethanol <-> H+ + NADH + Acetaldehyde  (cytosol)
   Genes: NC_019729_1_6436876_6439458

5. Glycerol:NAD+ oxidoreductase, EC 1.1.1.1
   NAD + Glycerol <-> H+ + NADH + D-Glyceraldehyde  (cytosol)
   Genes: NC_019729_1_6436876_6439458

6. Retinol:NAD+ oxidoreductase, EC 1.1.1.1
   NAD + Retinol <-> H+ + NADH + Retinal  (cytosol)
   Genes: NC_019729_1_6436876_6439458

7. Propane-1,3-diol:NAD+ 1-oxidoreductase, EC 1.1.1.1
   H+ + NADH + Propanal <-> NAD + Optal  (cytosol)
   Genes: NC_019729_1_6436876_6439458

8. Phenylethylalcohol:NAD+ oxidoreductase, EC 1.1.1.1
   NAD + 2-phenylethanol <-> H+ + NADH + alpha-Tolualdehyde  (cytosol)
   Genes: NC_019729_1_6436876_6439458

9. 4-Hydroxyphenylethanol:NAD+ oxidoreductase, EC 1.1.1.1
   NAD + Tyrosol <-> H+ + NADH + 4-Hydroxyphenylacetaldehyde  (cytosol)
   Genes: NC_019729_1_6436876_6439458

10. rxn03282, EC 1.1.1.1
   NAD + 5beta-Cholestane-3alpha,7alpha,26-triol <-> H+ + NADH + 3alpha,7alpha-Dihydroxy-5beta-cholestan-26-al  (cytosol)
   Genes: NC_019729_1_6436876_6439458

11. 3,4-Dihydroxyphenylethyleneglycol:NAD+ oxidoreductase, EC 1.1.1.1
   NAD + 3,4-Dihydroxyphenylethyleneglycol <-> H+ + NADH + 3,4-Dihydroxymandelaldehyde  (cytosol)
   Genes: NC_019729_1_6436876_6439458

12. 3-Methylbutanol:NAD(P) oxidoreductase, EC 1.1.1.1
   NAD + Isoamyl alcohol <-> H+ + NADH + 3-Methylbutanal  (cytosol)
   Genes: NC_019729_1_6436876_6439458

13. 1-hydroxymethylnaphthalene:NAD+ oxidoreductase, EC 1.1.1.1
   NAD + 1-Naphthalenemethanol <-> H+ + NADH + 1-Naphthaldehyde  (cytosol)
   Genes: NC_019729_1_6436876_6439458

14. (2-naphthyl)methanol:NAD+ oxidoreductase, EC 1.1.1.1
   NAD + (2-Naphthyl)methanol <-> H+ + NADH + 2-Naphthaldehyde  (cytosol)
   Genes: NC_019729_1_6436876_6439458

15. Trichloroethanol:NAD+ oxidoreductase, EC 1.1.1.1
   H+ + NADH + Chloral hydrate -> H2O + NAD + Trichloroethanol  (cytosol)
   Genes: NC_019729_1_6436876_6439458

16. alcophosphamide:NAD+ oxidoreductase, EC 1.1.1.1
   H+ + NADH + Aldophosphamide <-> NAD + Alcophosphamide  (cytosol)
   Genes: NC_019729_1_6436876_6439458

17. 2-phenyl-1,3-propanediol monocarbamate:NAD+ oxidoreductase, EC 1.1.1.1
   NAD + 2-Phenyl-1,3-propanediol monocarbamate <-> H+ + NADH + 3-Carbamoyl-2-phenylpropionaldehyde  (cytosol)
   Genes: NC_019729_1_6436876_6439458

18. 4-hydroxy-5-phenyltetrahydro-1,3-oxazin-2-one:NAD+ oxidoreductase, EC 1.1.1.1
   NAD + 4-Hydroxy-5-phenyltetrahydro-1,3-oxazin-2-one <-> H+ + NADH + 5-Phenyl-1,3-oxazinane-2,4-dione  (cytosol)
   Genes: NC_019729_1_6436876_6439458

19. 4-Methyl-2-oxopentanoate decarboxylase, EC 4.1.1.1
   H+ + 4MOP -> CO2 + 3-Methylbutanal  (cytosol)

20. trans-3-Chloro-2-propene-1-ol:NAD+ oxidoreductase, EC 1.1.1.1
   NAD + trans-3-Chloro-2-propene-1-ol <-> H+ + NADH + 3-Chloroallyl aldehyde  (cytosol)
   Genes: NC_019729_1_6436876_6439458

21. cis-3-Chloro-2-propene-1-ol:NAD+ oxidoreductase, EC 1.1.1.1
   NAD + cis-3-Chloro-2-propene-1-ol <-> H+ + NADH + cis-3-Chloroallyl aldehyde  (cytosol)
   Genes: NC_019729_1_6436876_6439458

Genes: NC_019729_1_1106885_1108567, NC_019729_1_151868_150264, NC_019729_1_6436876_6439458